D-Amino acid metabolism - Prosthecochloris sp. SCSIO W1103
KEGG pathway proi00470
Organism: Prosthecochloris sp. SCSIO W1103 (Prokaryotes > Bacteria > Chlorobiota > Prosthecochloris)
The steps and any description are KEGG's general ones. This genome's genes are matched to them by orthology.
Only part of this genome's gene assignments is listed here.
Class: Metabolism > Metabolism of other amino acids

## Reactions
  L-Alanine <=> D-Alanine (R00401, EC 5.1.1.1). Catalysed by alanine racemase: alr (OO005_02005).
  D-Glutamine => D-Glutamate. D-Glutamine + H2O <=> D-Glutamate + Ammonia (R01579, EC 3.5.1.2). Catalysed by phosphoribosylformylglycinamidine synthase subunit PurQ / glutaminase: purQ (OO005_07800).
  D-Glutamate => UDP-N-acetylmuramoyl-L-alanyl-D-glutamate. ATP + UDP-N-acetylmuramoyl-L-alanine + D-Glutamate <=> ADP + Orthophosphate + UDP-N-acetylmuramoyl-L-alanyl-D-glutamate (R02783, EC 6.3.2.9). Catalysed by UDP-N-acetylmuramoylalanine--D-glutamate ligase: murD (OO005_12805).
  L-Glutamate <=> D-Glutamate (R00260, EC 5.1.1.3). Catalysed by glutamate racemase: murI (OO005_02595).
  LL-2,6-Diaminoheptanedioate <=> meso-2,6-Diaminoheptanedioate (R02735, EC 5.1.1.7). Catalysed by diaminopimelate epimerase: dapF (OO005_11825).
  meso-2,6-Diaminoheptanedioate => L-Lysine. meso-2,6-Diaminoheptanedioate <=> L-Lysine + CO2 (R00451, EC 4.1.1.20). Catalysed by diaminopimelate decarboxylase: lysA (OO005_07980).
